626932.184 (emmamglass/ProbioticsAndWomensHealth): Folate biosynthesis
Organism: Alistipes indistinctus
12 reactions and 10 genes.
The model file names no subsystems; reactions are grouped by the subsystem or pathway that their identifiers have in BiGG, VMH, KEGG or MetaCyc, so a group may be only a fragment of its pathway.
Identifiers like hmr:Hipma_1247 are KEGG genes, often of other species, which seem to stand in for this genome's matching genes.

- H2O + GTP → Formamidopyrimidine nucleoside triphosphate + H+ in the cytosol. Gtp 8,9-Hydrolase (EC 3.5.4.16), encoded by hmr:Hipma_1247 or ald:GFH31_08595 or wsu:WS2117.
- H2O + Formamidopyrimidine nucleoside triphosphate ⇌ 2,5-Diaminopyrimidine nucleoside triphosphate + Formate + H+ in the cytosol. Formamidopyrimidine Nucleoside Triphosphate Amidohydrolase (EC 3.5.4.16), encoded by hmr:Hipma_1247 or ald:GFH31_08595 or wsu:WS2117.
- 2,5-Diaminopyrimidine nucleoside triphosphate ⇌ 2,5-Diamino-6-(5'-triphosphoryl-3',4'-trihydroxy-2'-oxopentyl)- amino-4-oxopyrimidine in the cytosol. 2,5-Diaminopyrimidine Nucleoside Triphosphate Mutase (EC 3.5.4.16), encoded by hmr:Hipma_1247 or ald:GFH31_08595 or wsu:WS2117.
- 2,5-Diamino-6-(5'-triphosphoryl-3',4'-trihydroxy-2'-oxopentyl)- amino-4-oxopyrimidine → 7,8-Dihydroneopterin 3'-triphosphate + H2O in the cytosol. 2-Amino-4-Hydroxy-6-(Erythro-1,2,3-Trihydroxypropyl) Dihydropteridine Triphosphate Hydrolase (EC 3.5.4.16), encoded by hmr:Hipma_1247 or ald:GFH31_08595 or wsu:WS2117.
- 3 H2O + 7,8-Dihydroneopterin 3'-triphosphate → 3 Phosphate + 2 H+ + Dihydroneopterin in the cytosol. 2-Amino-4-Hydroxy-6-(Erythro-1,2,3-Trihydroxypropyl) Dihydropteridine Triphosphate Phosphohydrolase (Alkaline Optimum) (EC 3.1.3.1), encoded by dys:G7050_14385 or pmuc:ING2E5A_1343.
- Dihydroneopterin ⇌ Glycolaldehyde + 6-hydroxymethyl dihydropterin in the cytosol. Dihydroneopterin Aldolase (EC 4.1.2.25), encoded by ald:GFH31_08540 or ald:GFH31_07720.
- 6-hydroxymethyl dihydropterin + ATP ⇌ 2-Amino-4-hydroxy-6-hydroxymethyl-7-8-dihydropteridinediphosphate + AMP + 2 H+ in the cytosol. 2-amino-4-hydroxy-6-hydroxymethyldihydropteridine diphosphokinase (EC 2.7.6.3), encoded by ald:GFH31_08540.
- ABEE + 2-Amino-4-hydroxy-6-hydroxymethyl-7-8-dihydropteridinediphosphate → PPi + Dihydropteroate in the cytosol. (2-amino-4-hydroxy-7,8-dihydropteridin-6-yl)methyl-diphosphate:4-aminobenzoate 2-amino-4-hydroxydihydropteridine-6-methenyltransferase (EC 2.5.1.15), encoded by ald:GFH31_09755.
- Dihydropteroate + ATP + L-Glutamate → ADP + Phosphate + H+ + Dihydrofolate in the cytosol. 7,8-dihydrofolate synthetase (EC 6.3.2.12, 6.3.2.17), encoded by ald:GFH31_12545.
- ABEE + 6-hydroxymethyl dihydropterin ⇌ H2O + Dihydropteroate in the cytosol. 2-Amino-4-hydroxy-6-hydroxymethyl-7,8-dihydropteridine:4- (EC 2.5.1.15), encoded by ald:GFH31_09755.
- 7,8-Dihydroneopterin 3'-triphosphate ⇌ 6-Pyruvoyltetrahydropterin + Triphosphate in the cytosol. 2-Amino-4-Hydroxy-6-(Erythro-1,2,3-Trihydroxypropyl) Dihydropteridine Triphosphate Lyase (EC 4.2.3.12), encoded by ald:GFH31_08840.
- H2O + 7,8-Dihydroneopterin 3'-triphosphate ⇌ 2-amino-4-oxo-3,4,5,6,7,8-hexahydropteridine-6-carboxylate + H+ + Acetaldehyde + Triphosphate in the cytosol. 7,8-Dihydroneopterin 3'-Triphosphate Acetaldehyde-Lyase (6-Carboxy-5,6,7,8-Tetrahydropterin And Triphosphate-Forming) (EC 4.1.2.50), encoded by ald:GFH31_08840.

Genes: hmr:Hipma_1247, ald:GFH31_08595, wsu:WS2117, ald:GFH31_08540, ald:GFH31_07720, dys:G7050_14385, pmuc:ING2E5A_1343, ald:GFH31_12545, ald:GFH31_08840, ald:GFH31_09755